Lactobacillus brantae DSM 23927 (Tjmoutinho/Lactobacillus): Pyrimidine metabolism
Organism: Lacticaseibacillus brantae DSM 23927
44 reactions and 34 genes.
The model file names no subsystems; reactions are grouped by the subsystem or pathway that their identifiers have in BiGG, VMH, KEGG or MetaCyc, so a group may be only a fragment of its pathway.

- ATP + CMP + H+ ⇌ ADP + CDP in the cytosol. ATP:CMP phosphotransferase (EC 2.7.4.14, 2.7.4.25), encoded by 1423727_._3_._peg_._312.
- CDP + trdrd → H2O + dCDP + trdox in the cytosol. 2'-Deoxycytidine diphosphate:oxidized-thioredoxin 2'-oxidoreductase (EC 1.17.4.1), encoded by 1423727_._3_._peg_._373 and 1423727_._3_._peg_._374 and 1423727_._3_._peg_._966.
- ATP + dCDP ⇌ ADP + dCTP in the cytosol. ATP:dCDP phosphotransferase (EC 2.7.4.6), encoded by 1423727_._3_._peg_._1164.
- 2 H2O + dCTP ⇌ PPi + NH3 + H+ + dUMP in the cytosol. dCTP aminohydrolase (dUMP-forming) (EC 3.5.4.30), encoded by 1423727_._3_._peg_._411.
- ATP + Deoxyuridine ⇌ ADP + H+ + dUMP in the cytosol. ATP:deoxyuridine 5'-phosphotransferase (EC 2.7.1.21), encoded by 1423727_._3_._peg_._669.
- ATP + H+ + dUMP ⇌ ADP + dUDP in the cytosol. ATP:dUMP phosphotransferase (EC 2.7.4.4, 2.7.4.9), encoded by 1423727_._3_._peg_._526.
- ATP + dUDP ⇌ ADP + dUTP in the cytosol. ATP:dUDP phosphotransferase (EC 2.7.4.6), encoded by 1423727_._3_._peg_._1164.
- H2O + dUTP → PPi + 2 H+ + dUMP in the cytosol. dUTP nucleotidohydrolase (EC 3.6.1.19, 3.6.1.23), encoded by 1423727_._3_._peg_._1602 or 1423727_._3_._peg_._20.
- 5-10-Methylenetetrahydrofolate + dUMP → dTMP + Dihydrofolate in the cytosol. 5,10-Methylenetetrahydrofolate:dUMP C-methyltransferase (EC 2.1.1.45), encoded by 1423727_._3_._peg_._325.
- ATP + Thymidine ⇌ ADP + H+ + dTMP in the cytosol. ATP:thymidine 5'-phosphotransferase (EC 2.7.1.21), encoded by 1423727_._3_._peg_._669.
- ATP + H+ + dTMP ⇌ ADP + dTDP in the cytosol. ATP:dTMP phosphotransferase (EC 2.7.4.12, 2.7.4.13, 2.7.4.9), encoded by 1423727_._3_._peg_._1645.
- ATP + dTDP ⇌ ADP + TTP in the cytosol. ATP:dTDP phosphotransferase (EC 2.7.4.6), encoded by 1423727_._3_._peg_._1164.
- ATP + H+ + dCMP ⇌ ADP + dCDP in the cytosol. ATP:dCMP phosphotransferase (EC 2.7.4.14, 2.7.4.25), encoded by 1423727_._3_._peg_._312.
- NADPH + H+ + trdox ⇌ NADP + trdrd in the cytosol. NADPH:oxidized-thioredoxin oxidoreductase (EC 1.6.4.5, 1.8.1.9), encoded by 1423727_._3_._peg_._1263 or 1423727_._3_._peg_._64.
- CTP + trdrd → H2O + dCTP + trdox in the cytosol. 2'-Deoxyuridine 5'-triphosphate:oxydized-thioredoxin 2'-oxidoreductase (EC 1.17.4.2), encoded by 1423727_._3_._peg_._453.
- UTP + trdrd → H2O + dUTP + trdox in the cytosol. 2'-Deoxyuridine 5'-triphosphate:oxydized-thioredoxin 2'-oxidoreductase (EC 1.17.4.2), encoded by 1423727_._3_._peg_._453.
- UDP + trdrd → H2O + dUDP + trdox in the cytosol. 2'-Deoxyuridine 5'-diphosphate:oxidized-thioredoxin 2'-oxidoreductase (EC 1.17.4.1), encoded by 1423727_._3_._peg_._373 and 1423727_._3_._peg_._374 and 1423727_._3_._peg_._966.
- ATP + CDP ⇌ ADP + CTP in the cytosol. ATP:CDP phosphotransferase (EC 2.7.4.6), encoded by 1423727_._3_._peg_._1164.
- ATP + NH3 + UTP ⇌ ADP + Phosphate + CTP + 2 H+ in the cytosol. UTP:ammonia ligase(ADP-forming) (EC 6.3.4.2), encoded by 1423727_._3_._peg_._1771.
- H2O + S-Dihydroorotate ⇌ H+ + N-Carbamoyl-L-aspartate in the cytosol. (S)-Dihydroorotate amidohydrolase (EC 3.5.2.3), encoded by 1423727_._3_._peg_._359.
- ITP + Cytidine ⇌ CMP + H+ + IDP in the cytosol. ITP:cytidine 5'-phosphotransferase (EC 2.7.1.48), encoded by 1423727_._3_._peg_._312.
- ITP + Uridine ⇌ H+ + IDP + UMP in the cytosol. ITP:uridine 5'-phosphotransferase (EC 2.7.1.48), encoded by 1423727_._3_._peg_._564.
- GTP + Uridine ⇌ GDP + H+ + UMP in the cytosol. GTP:uridine 5'-phosphotransferase (EC 2.7.1.48), encoded by 1423727_._3_._peg_._564.
- ATP + H+ + UMP ⇌ ADP + UDP in the cytosol. ATP:UMP phosphotransferase (EC 2.7.4.14, 2.7.4.22, 2.7.4.4), encoded by 1423727_._3_._peg_._1545 or 1423727_._3_._peg_._526.
- ATP + Uridine ⇌ ADP + H+ + UMP in the cytosol. ATP:uridine 5'-phosphotransferase (EC 2.7.1.48), encoded by 1423727_._3_._peg_._564.
- GTP + Cytidine ⇌ GDP + CMP + H+ in the cytosol. GTP:cytidine 5'-phosphotransferase (EC 2.7.1.-, 2.7.1.48), encoded by 1423727_._3_._peg_._564.
- H2O + 2',3'-Cyclic CMP → H+ + 3'-CMP in the cytosol. 2',3'-Cyclic CMP 3'-nucleotidohydrolase (EC 3.1.4.16), encoded by 1423727_._3_._peg_._295.
- H2O + 2',3'-Cyclic UMP → H+ + 3'-UMP in the cytosol. 2',3'-Cyclic UMP 3'-nucleotidohydrolase (EC 3.1.4.16), encoded by 1423727_._3_._peg_._295.
- H2O + 2 ATP + L-Glutamine + H2CO3 → 2 ADP + Phosphate + L-Glutamate + 2 H+ + Carbamoylphosphate in the cytosol. hydrogen-carbonate:L-glutamine amido-ligase (ADP-forming, carbamate-phosphorylating) (EC 6.3.5.5), encoded by 1423727_._3_._peg_._357 and 1423727_._3_._peg_._358.
- L-Aspartate + Carbamoylphosphate → Phosphate + H+ + N-Carbamoyl-L-aspartate in the cytosol. Carbamoyl-phosphate:L-aspartate carbamoyltransferase (EC 2.1.3.2), encoded by 1423727_._3_._peg_._360.
- ATP + Cytidine ⇌ ADP + CMP + H+ in the cytosol. ATP:cytidine 5'-phosphotransferase (EC 2.7.1.-, 2.7.1.213, 2.7.1.48), encoded by 1423727_._3_._peg_._564.
- H2O + H+ + Deoxycytidine → NH3 + Deoxyuridine in the cytosol. Deoxycytidine aminohydrolase (EC 3.5.4.14, 3.5.4.5), encoded by 1423727_._3_._peg_._411 or 1423727_._3_._peg_._534.
- Phosphate + Deoxyuridine ⇌ Uracil + deoxyribose-1-phosphate in the cytosol. deoxyuridine:orthophosphate 2-deoxy-D-ribosyltransferase (EC 2.4.2.1, 2.4.2.23, 2.4.2.3), encoded by 1423727_._3_._peg_._1864 or 1423727_._3_._peg_._1013.
- Uracil + ribose-5-phosphate → H2O + Pseudouridine 5'-phosphate in the cytosol. uracil hydro-lyase (adding D-ribose 5-phosphate;pseudouridine-5'-phosphate-forming) (EC 3.2.-.-, 4.2.1.70), encoded by 1423727_._3_._peg_._306 and 1423727_._3_._peg_._363 and 1423727_._3_._peg_._8.
- Uracil + PRPP → PPi + H+ + UMP in the cytosol. UMP:diphosphate phospho-alpha-D-ribosyltransferase (EC 2.4.2.9), encoded by 1423727_._3_._peg_._362 and 1423727_._3_._peg_._664.
- Phosphate + Uridine ⇌ Uracil + Ribose 1-phosphate in the cytosol. Uridine:phosphate alpha-D-ribosyltransferase (EC 2.4.2.2, 2.4.2.3), encoded by 1423727_._3_._peg_._1013.
- Phosphate + Cytidine ⇌ Cytosine + Ribose 1-phosphate in the cytosol. Cytidine:orthophosphate alpha-D-ribosyltransferase (EC 2.4.2.2), encoded by 1423727_._3_._peg_._1013.
- O2 + S-Dihydroorotate → H2O2 + Orotate in the cytosol. (S)-dihydroorotate:fumarate oxidoreductase (EC 1.3.3.1, 1.3.98.1), encoded by 1423727_._3_._peg_._177.
- PRPP + Orotate → PPi + H+ + Orotidylic acid in the cytosol. Orotidine-5'-phosphate:diphosphate phospho-alpha-D-ribosyl-transferase (EC 2.4.2.10), encoded by 1423727_._3_._peg_._354.
- H+ + Orotidylic acid → CO2 + UMP in the cytosol. orotidine-5'-phosphate carboxy-lyase (UMP-forming) (EC 4.1.1.23), encoded by 1423727_._3_._peg_._355.
- H2O + H+ + Cytidine → NH3 + Uridine in the cytosol. Cytidine aminohydrolase (EC 3.5.4.5), encoded by 1423727_._3_._peg_._411 or 1423727_._3_._peg_._534.
- ATP + UDP ⇌ ADP + UTP in the cytosol. ATP:UDP phosphotransferase (EC 2.7.4.6), encoded by 1423727_._3_._peg_._1164.
- H2O + ATP + L-Glutamine + UTP → ADP + Phosphate + L-Glutamate + CTP + 2 H+ in the cytosol. UTP:L-glutamine amido-ligase (ADP-forming) (EC 6.3.4.2), encoded by 1423727_._3_._peg_._1771.
- UTP + Cytidine ⇌ UDP + CMP + H+ in the cytosol. UTP:cytidine 5'-phosphotransferase (EC 2.7.1.48), encoded by 1423727_._3_._peg_._564.

Genes: 1423727_._3_._peg_._312, 1423727_._3_._peg_._1164, 1423727_._3_._peg_._453, 1423727_._3_._peg_._355, 1423727_._3_._peg_._354, 1423727_._3_._peg_._359, 1423727_._3_._peg_._564, 1423727_._3_._peg_._295, 1423727_._3_._peg_._669, 1423727_._3_._peg_._306, 1423727_._3_._peg_._363, 1423727_._3_._peg_._8, 1423727_._3_._peg_._362, 1423727_._3_._peg_._664, 1423727_._3_._peg_._1771, 1423727_._3_._peg_._360, 1423727_._3_._peg_._357, 1423727_._3_._peg_._358, 1423727_._3_._peg_._411, 1423727_._3_._peg_._1013, 1423727_._3_._peg_._526, 1423727_._3_._peg_._534, 1423727_._3_._peg_._177, 1423727_._3_._peg_._373, 1423727_._3_._peg_._374, 1423727_._3_._peg_._966, 1423727_._3_._peg_._1545, 1423727_._3_._peg_._1864, 1423727_._3_._peg_._1602, 1423727_._3_._peg_._20, 1423727_._3_._peg_._1645, 1423727_._3_._peg_._1263, 1423727_._3_._peg_._64, 1423727_._3_._peg_._325